A KEGG organism pathway
Organism: Klebsiella aerogenes EA1509E (Prokaryotes > Bacteria > Enterobacteria > Klebsiella)
Derived from the reference map by orthology, which does not show that the pathway is active here.

[Genes]
* CCG30193: Beta-galactosidase (EC 3.2.1.23) [K01190; EC 3.2.1.23]
* CCG33213: Evolved beta-D-galactosidase, alpha subunit [K12111; EC 3.2.1.23]
* CCG33212: evolved beta-galactosidase subunit beta [K12112]
* CCG32097: Beta-hexosaminidase (EC 3.2.1.52) [K12373; EC 3.2.1.52]

This pathway is Other glycan degradation - Klebsiella aerogenes EA1509E.
KEGG pathway ear00511
Class: Metabolism > Glycan biosynthesis and metabolism
